One subsystem of L_lactis_NZ9000 (DriesClose/Validation-PaRMMoSaHN), a genome-scale metabolic model of an organism or community that the file does not name: 8 reactions and 5 genes.

reaction | equation | compartment | EC | gene rule | PMID
N6-(1,2-dicarboxyethyl)AMP AMP-lyase (fumarate-forming) | Adenylosuccinate <-> AMP + Fumarate | cytosol | 4.3.2.2 | KDHFCO_04125 | -
1-(5'-Phosphoribosyl)-5-amino-4-(N-succinocarboxamide)-imidazole AMP-lyase | SAICAR <-> H+ + Fumarate + AICAR | cytosol | 4.3.2.2 | KDHFCO_04125 | -
IMP 1,2-hydrolase (decyclizing) | H2O + IMP <-> FAICAR | cytosol | 3.5.4.10 | KDHFCO_05210 | -
5-amino-1-(5-phospho-D-ribosyl)imidazole:carbon-dioxide ligase (ADP-forming) | ATP + H2CO3 + AIR -> Phosphate + H+ + ADP + 5-phosphoribosyl-5-carboxyaminoimidazole | cytosol | 6.3.4.18 | KDHFCO_05250 | -
5-carboxyamino-1-(5-phospho-D-ribosyl)imidazole carboxymutase | 5-phosphoribosyl-5-carboxyaminoimidazole <-> 5'-Phosphoribosyl-4-carboxy-5-aminoimidazole | cytosol | 5.4.99.18 | KDHFCO_05245 | -
1-(5-Phosphoribosyl)-5-amino-4-carboxyimidazole:L-aspartate ligase (ADP-forming) | ATP + L-Aspartate + 5'-Phosphoribosyl-4-carboxy-5-aminoimidazole -> Phosphate + H+ + ADP + SAICAR | cytosol | 6.3.2.6 | KDHFCO_05085 | -
NCAIR synthetase and NCAIR mutase | ATP + H2CO3 + AIR -> Phosphate + H+ + ADP + 5'-Phosphoribosyl-4-carboxy-5-aminoimidazole | cytosol | 6.3.4.18 | KDHFCO_05250 | -
phosphoribosylaminoimidazole carboxylase (ATP-dependent) | H2O + CO2 + ATP + AIR -> Phosphate + 2 H+ + ADP + 5'-Phosphoribosyl-4-carboxy-5-aminoimidazole | cytosol | 6.3.4.18 | KDHFCO_05250 | -

Subsystem: inosine-5'-phosphate biosynthesis III